One subsystem of bin_19 (msysbio/microbetag), a genome-scale metabolic model of an organism or community that the file does not name: 10 reactions and 8 genes.
The model file names no subsystems; reactions are grouped by the subsystem or pathway that their identifiers have in BiGG, VMH, KEGG or MetaCyc, so a group may be only a fragment of its pathway.

reaction | equation | compartment | EC | gene rule | PMID
biotin synthase | 2 S-Adenosyl-L-methionine + L-Cysteine + Dethiobiotin => BIOT + L-Alanine + 2 L-Methionine + 2 5'-Deoxyadenosine | cytosol | 2.8.1.6 | bin_19.peg.2310 or bin_19.peg.1828 or bin_19.peg.2309 | -
rxn41452_c0 | S-Adenosyl-L-methionine + Malonyl-acyl-carrierprotein- => S-Adenosyl-homocysteine + Malonyl-acp-methyl-ester | cytosol | 2.1.1.197 | - | -
3-oxo-glutaryl-[acp] methyl ester synthase | Malonyl-acp-methyl-ester + Malonyl-acyl-carrierprotein- <=> CO2 + ACP + 3-Ketoglutaryl-ACP-methyl-ester | cytosol | - | bin_19.peg.1649 | -
3-oxo-glutaryl-[acp] methyl ester reductase | 3-Ketoglutaryl-ACP-methyl-ester + NADPH + H+ <=> 3-Hydroxyglutaryl-ACP-methyl-ester + NADP | cytosol | 1.1.1.100 | bin_19.peg.1652 | -
RXN-11477 | 3-Hydroxyglutaryl-ACP-methyl-ester => Enoylglutaryl-ACP-methyl-esters + H2O | cytosol | 4.2.1.59 | bin_19.peg.2089 | -
RXN-11478 | NADPH + H+ + Enoylglutaryl-ACP-methyl-esters => Glutaryl-ACP-methyl-esters + NADP | cytosol | 1.3.1.10 | - | -
RXN-11479 | Malonyl-acyl-carrierprotein- + Glutaryl-ACP-methyl-esters => CO2 + ACP + 3-Ketopimeloyl-ACP-methyl-esters | cytosol | 2.3.1.41 | - | -
3-oxo-pimeloyl-[acp] methyl ester reductase | 3-Ketopimeloyl-ACP-methyl-esters + NADPH + H+ <=> NADP + 3-hydroxypimeloyl-ACP-methyl-esters | cytosol | 1.1.1.100 | bin_19.peg.1763 or bin_19.peg.218 or bin_19.peg.1652 | -
RXN-11481 | 3-hydroxypimeloyl-ACP-methyl-esters => Enoylpimeloyl-ACP-methyl-esters + H2O | cytosol | 4.2.1.59 | bin_19.peg.2089 | -
RXN-11482 | NADPH + H+ + Enoylpimeloyl-ACP-methyl-esters => NADP + O-[S-(6-methoxycarbonylhexanoyl)pantetheine-4'-phosphoryl]-L-serine(1-) residue | cytosol | 1.3.1.10 | - | -

Subsystem: biotin biosynthesis I